De Novo Triacylglycerol Biosynthesis TG(i-24:0/a-21:0/15:0) (PW151440)

Organism: Mus musculus
Category: Metabolic
Propagated by homology from PW043822

Description
A triglyceride (TG, triacylglycerol, TAG, or triacylglyceride) is an ester derived from glycerol and three fatty acids. Triglycerides are the main constituents of body fat in humans and other animals, as well as vegetable fat. They are also present in the blood to enable the bidirectional transference of adipose fat and blood glucose from the liver, and are a major component of human skin oils. (Wikipedia) De novo biosynthesis of triglycerides is also known as the phosphatidic acid pathway, and it is mainly associated with the liver and adipose tissue. All membrane-localized enzymes are coloured dark green in the image. First, dihydroxyacetone phosphate (or glycerone phosphate) from glycolysis is used by the cytosolic enzyme glycerol-3-phosphate dehydrogenase [NAD(+)] to synthesize sn-glycerol 3-phosphate. Second, the mitochondrial outer membrane enzyme glycerol-3-phosphate acyltransferase esterifies an acyl-group to the sn-1 position of sn-glycerol 3-phosphate to form 1-acyl-sn-glycerol 3-phosphate (lysophosphatidic acid or LPA). The next three steps are localized to the endoplasmic reticulum membrane. The enzyme 1-acyl-sn-glycerol-3-phosphate acyltransferase converts LPA into phosphatidic acid (1,2-diacyl-sn-glycerol 3-phosphate) by esterifying an acyl-group to the sn-2 position of the glycerol backbone. Next, magnesium-dependent phosphatidate phosphatase catalyzes the conversion of phosphatidic acid into diacylglycerol. Last, the enzyme diacylglycerol O-acyltransferase synthesizes triacylglycerol from diacylglycerol and a fatty acyl-CoA.

Proteins
Glycerol-3-phosphate dehydrogenase [NAD(+)], cytoplasmic (Gpd1, P13707)

Metabolites
Anteisoheneicosanoyl-CoA; Coenzyme A; DG(i-24:0/a-21:0/0:0); Dihydroxyacetone phosphate; Glycerol 3-phosphate; Hydrogen Ion; Isotetracosanoyl-CoA; LysoPA(i-24:0/0:0); NAD; NADH; PA(i-24:0/a-21:0); Pentadecanoyl-CoA; Phosphate; TG(i-24:0/a-21:0/15:0); Water

Reactions among these elements
1. Dihydroxyacetone phosphate + NADH => Glycerol 3-phosphate + NAD; catalyst: Glycerol-3-phosphate dehydrogenase [NAD(+)], cytoplasmic (Gpd1)
2. Isotetracosanoyl-CoA + Glycerol 3-phosphate => Coenzyme A + LysoPA(i-24:0/0:0); catalyst: Glycerol-3-phosphate acyltransferase (Gpam)
3. LysoPA(i-24:0/0:0) + Anteisoheneicosanoyl-CoA => Coenzyme A + PA(i-24:0/a-21:0); catalyst: 1-Acyl-sn-glycerol-3-phosphate acyltransferase
4. PA(i-24:0/a-21:0) + Water => DG(i-24:0/a-21:0/0:0) + Phosphate; catalyst: Phosphatidate phosphatase
5. DG(i-24:0/a-21:0/0:0) + Pentadecanoyl-CoA => TG(i-24:0/a-21:0/15:0) + Coenzyme A; catalyst: Diacylglycerol O-acyltransferase